Pathway: Biosynthesis of nucleotide sugars - Peptoniphilus genitalis
KEGG pathway pgk01250
Organism: Peptoniphilus genitalis (Prokaryotes > Bacteria > other Bacillota > Peptoniphilus)
Derived from the reference map by orthology, which does not show that the pathway is active here.
Only part of this genome's gene assignments is listed here.
Class: Pathway map

UDP-MurNAc biosynthesis, Fru-6P => UDP-MurNAc (module M00995, complete in this genome):
(1) D-Fructose 6-phosphate => D-Glucosamine 6-phosphate. L-Glutamine + D-Fructose 6-phosphate <=> L-Glutamate + D-Glucosamine 6-phosphate (R00768, EC 2.6.1.16). Catalysed by glutamine---fructose-6-phosphate transaminase (isomerizing): glmS (M9426_00920).
(2) D-Glucosamine 6-phosphate => alpha-D-Glucosamine 1-phosphate. alpha-D-Glucosamine 1-phosphate <=> D-Glucosamine 6-phosphate (R02060, EC 5.4.2.10). Catalysed by phosphoglucosamine mutase: glmM (M9426_01700).
(3) alpha-D-Glucosamine 1-phosphate => N-Acetyl-alpha-D-glucosamine 1-phosphate. Acetyl-CoA + alpha-D-Glucosamine 1-phosphate <=> CoA + N-Acetyl-alpha-D-glucosamine 1-phosphate (R05332, EC 2.3.1.157). Catalysed by bifunctional UDP-N-acetylglucosamine pyrophosphorylase / glucosamine-1-phosphate N-acetyltransferase: glmU (M9426_07085).
(4) N-Acetyl-alpha-D-glucosamine 1-phosphate => UDP-N-acetyl-alpha-D-glucosamine. UTP + N-Acetyl-alpha-D-glucosamine 1-phosphate <=> Diphosphate + UDP-N-acetyl-alpha-D-glucosamine (R00416, EC 2.7.7.23). Catalysed by bifunctional UDP-N-acetylglucosamine pyrophosphorylase / glucosamine-1-phosphate N-acetyltransferase: glmU.
(5) UDP-N-acetyl-alpha-D-glucosamine => UDP-N-acetyl-3-(1-carboxyvinyl)-D-glucosamine. Phosphoenolpyruvate + UDP-N-acetyl-alpha-D-glucosamine <=> UDP-N-acetyl-3-(1-carboxyvinyl)-D-glucosamine + Orthophosphate (R00660, EC 2.5.1.7). Catalysed by UDP-N-acetylglucosamine 1-carboxyvinyltransferase: murA (M9426_05200).
(6) UDP-N-acetyl-3-(1-carboxyvinyl)-D-glucosamine => UDP-N-acetylmuramate. UDP-N-acetylmuramate + NAD+ <=> UDP-N-acetyl-3-(1-carboxyvinyl)-D-glucosamine + NADH + H+ (R03191, EC 1.3.1.98). Catalysed by UDP-N-acetylmuramate dehydrogenase: murB (M9426_02805). Alternatively: UDP-N-acetylmuramate + NADP+ <=> UDP-N-acetyl-3-(1-carboxyvinyl)-D-glucosamine + NADPH + H+ (R03192, EC 1.3.1.98). Catalysed by UDP-N-acetylmuramate dehydrogenase: murB.

Further reactions:
* UDP-N-acetyl-alpha-D-glucosamine <=> UDP-N-acetyl-D-mannosamine (R00420, EC 5.1.3.14). Catalysed by UDP-N-acetylglucosamine 2-epimerase (non-hydrolysing): wecB (M9426_02540).

Modules complete in this genome:
* UDP-GlcNAc biosynthesis, prokaryotes, Fru-6P => UDP-GlcNAc (M00909)
* UDP-MurNAc biosynthesis, Fru-6P => UDP-MurNAc (M00995)
